Tyrosine metabolism in Salmonella enterica subsp enterica serovar Gallinarum str 287 91
Subsystem of AGORA2 Salmonella enterica subsp enterica serovar Gallinarum str 287 91, a genome-scale metabolic model of Salmonella enterica subsp enterica serovar Gallinarum str 287 91, version 2.01. It holds 23 reactions and 31 genes.

- 3,4-Dihydroxymandelaldehyde + H+ + NADH ⇌ 3,4-Dihydroxyphenylethyleneglycol + NAD+ in the cytosol. 3, 4-Dihydroxyphenylethyleneglycol:NAD+ Oxidoreductase (EC 1.1.1.1), encoded by SG_RS06935 or WP_000152555.1 or SG_RS07895 or WP_000645181.1 or WP_000864922.1 or SG_RS21795.
- 3-Hydroxyphenylacetate + H+ + NADH + O2 → (3,4-dihydroxyphenyl)acetate + H2O + NAD+ in the cytosol. 3-Hydroxyphenylacetate,NADH:oxygen oxidoreductase (3-hydroxylating) (EC 1.14.13.3), encoded by SG_RS05010.
- (3,4-dihydroxyphenyl)acetate + O2 → 5-Carboxymethyl-2-hydroxymuconate semialdehyde + H+ in the cytosol. 3,4-dihydroxyphenylacetate 2,3-dioxygenase (EC 1.13.11.15), encoded by (SG_RS05030 or WP_000516978.1) or (SG_RS05030 or WP_000516978.1).
- 5-Carboxymethyl-2-hydroxymuconate semialdehyde + H2O + NAD+ → 5-Carboxymethyl-2-hydroxymuconate + 2 H+ + NADH in the cytosol. 4 carboxy 2 hydroxymuconate 6 semialdehyde dehydrogenase (EC 1.1.1.312), encoded by WP_000723519.1 or SG_RS05025.
- 5-Carboxymethyl-2-hydroxymuconate ⇌ 5-Carboxy-2-oxohept-3-enedioate in the cytosol. 5 carboxymethyl 2 hydroxymuconate delta isomerase (EC 5.3.3.10), encoded by SG_RS05035.
- 5-Carboxy-2-oxohept-3-enedioate + H+ → 2-Hydroxyhepta-2-4-dienedioate + CO2 in the cytosol. 5 carboxy 2 oxohept 3 enedioate decarboxylation (EC 4.1.1.68), encoded by SG_RS05020.
- 2-Hydroxyhepta-2-4-dienedioate ⇌ 2-Oxohept-3-ene-1,7-dioate in the cytosol. 2-hydroxyhepta-2,4-diene-1,7-dioate isomerase (EC 4.1.1.68), encoded by WP_000679206.1 or SG_RS05020.
- 2-Oxohept-3-ene-1,7-dioate + H2O → 2,4-Dihydroxyhept-2-enedioate in the cytosol. 2-oxo-hept-3-ene-1,7-dioate hydratase (EC 4.2.1.-), encoded by SG_RS05040 or WP_000884796.1.
- 2,4-Dihydroxyhept-2-enedioate → Pyruvate + Succinic semialdehyde in the cytosol. 2,4-dihydroxyhept-2-ene-1,7-dioic acid aldolase (EC 4.1.2.52), encoded by SG_RS05045.
- Dopamine + H2O + O2 → 3,4-Dihydroxyphenylacetaldehyde + Hydrogen peroxide + Ammonium in the cytosol. 4- (2-Aminoethyl)-1, 2-Benzenediol:Oxygen Oxidoreductase (Deaminating) (Flavin-Containing) (EC 1.4.3.21, 1.4.3.4, 1.4.9.2, 1.4.99.4), encoded by WP_001094307.1.
- 2,5-dihydroxybenzoate + O2 ⇌ H+ + Maleylpyruvate in the cytosol. Gentisate:oxygen 1,2-oxidoreductase (decyclizing), encoded by SG_RS11145 or WP_001289857.1.
- Maleylpyruvate ⇌ 3-Fumarylpyruvate in the cytosol. 3-Maleylpyruvate cis-trans-isomerase, encoded by WP_000861341.1 or WP_000969422.1.
- L-Arogenate + NAD+ ⇌ CO2 + NADH + L-tyrosine in the cytosol. Arogenate dehydrogenase (NAD+) (EC 1.3.1.43), encoded by 550538.5.2801_10_23.peg.
- S-Adenosyl-L-methionine + NADPH + L-tyrosine ⇌ 5-Deoxyadenosine + H+ + Iminoglycine + L-methionine + NADP+ + p-Cresol in the cytosol. 2-iminoacetate synthase, encoded by 550538.5.3657.peg.
- 2-Oxoglutarate + L-tyrosine ⇌ 3-(4-hydroxyphenyl)pyruvate + L-glutamate in the cytosol. Tyrosine Transaminase (EC 2.6.1.1, 2.6.1.5, 2.6.1.57, 2.6.1.9), encoded by 550538.5.1004_21.peg or 550538.5.2230_20.peg or 550538.5.4347_16.peg.
- 2 3-(4-hydroxyphenyl)pyruvate + O2 → 2 4-hydroxyphenylacetate + 2 CO2 in the cytosol. 4-Hydroxyphenylpyruvate:oxygen oxidoreductase (decarboxylating), encoded by WP_000815309.1.
- 4-hydroxyphenylacetate + H+ + NADH + O2 → (3,4-dihydroxyphenyl)acetate + H2O + NAD+ in the cytosol. 4-hydroxyphenylacetate,nadh[c]:oxygen oxidoreductase (3-hydroxylating) (EC 1.14.13.3), encoded by SG_RS05010.
- H2O + methylammonium + O2 → formaldehyde + Hydrogen peroxide + Ammonium in the cytosol. Methylamine Oxidase (EC 1.4.3.6), encoded by WP_001094307.1.
- NAD+ + Prephenate → 3-(4-hydroxyphenyl)pyruvate + CO2 + NADH in the cytosol. prephenate dehydrogenase (EC 1.3.1.12), encoded by 550538.5.2801_10_23.peg.
- NADP+ + Prephenate → 3-(4-hydroxyphenyl)pyruvate + CO2 + NADPH in the cytosol. PrephenateNADP+ oxidoreductase(decarboxylating) (EC 1.3.1.13), encoded by SG_RS13305.
- ATP + H+ + Protein tyrosine ⇌ Protein Tyrosine Phosphate + ADP in the cytosol. ATP:[protein]-L-tyrosine O-phosphotransferase (receptor-type), encoded by WP_001145332.1.
- S-Adenosyl-L-methionine + Tyramine → N-methyltyraminium + S-Adenosyl-L-homocysteine + H+ in the cytosol. Catechol O-Methyltransferase (EC 2.1.1.6), encoded by SG_RS10405.
- H2O + O2 + Tyramine → (4-hydroxyphenyl)acetaldehyde + Hydrogen peroxide + Ammonium in the cytosol. Tyramine:Oxygen Oxidoreductase (Deaminating) (Flavin-Containing) (Cytosol) (EC 1.4.3.21, 1.4.3.4, 1.4.9.2, 1.4.99.4), encoded by WP_001094307.1.

Genes: 550538.5.3657.peg, SG_RS06935, WP_000152555.1, SG_RS07895, WP_000645181.1, WP_000864922.1, SG_RS21795, WP_000815309.1, SG_RS05010, WP_001094307.1, WP_000723519.1, SG_RS05025, SG_RS05020, SG_RS05035, SG_RS05045, SG_RS05030, WP_000516978.1, SG_RS11145, WP_001289857.1, WP_000679206.1, 550538.5.2801_10_23.peg, WP_000861341.1, WP_000969422.1, SG_RS05040, WP_000884796.1, SG_RS13305, WP_001145332.1, SG_RS10405, 550538.5.1004_21.peg, 550538.5.2230_20.peg, 550538.5.4347_16.peg